Lipoic acid metabolism in Escherichia coli O6:H1 (strain CFT073 / ATCC 700928 / UPEC)
Subsystem of Path2Models BMID000000141727, a genome-scale metabolic model of Escherichia coli O6:H1 (strain CFT073 / ATCC 700928 / UPEC). It holds 6 reactions and 3 genes.
The model assigns no subsystems; reactions are grouped by the KEGG pathway of their KEGG reaction, so a group may be only a fragment of its pathway. Arrows are two-way because the pipeline did not curate directions.

1. R07771 (MNXR60509_i), EC 2.7.7.63
   AMP + a [lipoyl-carrier protein] N6-lipoyl-L-lysine <-> lipoyl-AMP(1-) + apoprotein  (intracellular)
   Genes: c5471
   KEGG R07771

2. ATP:lipoate adenylyltransferase (MNXR8719_i), EC 2.7.7.63
   H(+) + lipoate + ATP <-> diphosphate(3-) + lipoyl-AMP(1-)  (intracellular)
   Genes: c5471
   KEGG R07770

3. lipoyl-[acp]:protein N6-lipoyltransferase (MNXR60508_i), EC 2.3.1.181
   holo-[acyl-carrier protein] + a [lipoyl-carrier protein] N6-lipoyl-L-lysine <-> Lipoyl-[acp] + apoprotein  (intracellular)
   Genes: c0720
   KEGG R07769

4. octanoyl-[acp]:sulfur sulfurtransferase (MNXR60507_i), EC 2.8.1.8
   2 5'-deoxyadenosine + 2 L-methionine zwitterion + Lipoyl-[acp] <-> 2 S-adenosyl-L-methionine + 2 a sulfur acceptor + octanoyl-[acyl-carrier protein]  (intracellular)
   Genes: c0718
   KEGG R07768

5. protein N6-(octanoyl)lysine:sulfur sulfurtransferase (MNXR60506_i), EC 2.8.1.8
   2 5'-deoxyadenosine + 2 L-methionine zwitterion + a [lipoyl-carrier protein] N6-lipoyl-L-lysine <-> 2 S-adenosyl-L-methionine + Protein N6-(octanoyl)lysine + 2 a sulfur acceptor  (intracellular)
   Genes: c0718
   KEGG R07767

6. octanoyl-[acp]:protein N6-octanoyltransferase (MNXR48828_i), EC 2.3.1.181
   apoprotein + octanoyl-[acyl-carrier protein] <-> Protein N6-(octanoyl)lysine + holo-[acyl-carrier protein]  (intracellular)
   Genes: c0720
   KEGG R07766

Genes: c0718, c0720, c5471